AGORA2 Escherichia coli 99 0839: Nucleotide sugar metabolism
Organism: Escherichia coli 99 0839
6 reactions and 11 genes.

- D-Glucose 1-phosphate + GTP + H+ -> GDP-glucose + Diphosphate in the cytosol. GTP:alpha-D-glucose-1-phosphate guanylyltransferase, encoded by WP_000011613.1 or BC42_RS18265.
- CDP-3,6-dideoxy-D-glucose <-> CDP-3,6-dideoxy-D-mannose in the cytosol. CDP-3,6-dideoxy-D-glucose 2-epimerase, encoded by WP_000866672.1 or BC42_RS03135.
- ADP + D-Glucose 1-phosphate + H+ <-> ADP alpha-D-glucoside(2-) + phosphate in the cytosol. ADP:glucose-1-phosphate adenylyltransferase, encoded by WP_001090366.1.
- dTTP + D-Glucose 1-phosphate + H+ -> dTDP-glucose(2-) + Diphosphate in the cytosol. Glucose-1-Phosphate Thymidylyltransferase (EC 2.7.7.24), encoded by BC42_RS03120 or WP_000676061.1.
- dTDP-glucose(2-) -> dTDP-4-dehydro-6-deoxy-alpha-D-glucose(2-) + H2O in the cytosol. DTDPglucose 4, 6-Dehydratase (EC 4.2.1.46), encoded by WP_001226597.1 or BC42_RS03125.
- ATP + alpha-D-Ribose 5-phosphate <-> ADP + H+ + D-Ribose 1,5-bisphosphate in the cytosol. ATP:D-ribose-5-phosphate 1-phosphotransferase, encoded by WP_000068079.1 or BC42_RS15765.